Biotin metabolism in Bradyrhizobium elkanii USDA 76
Subsystem of AGORA 1.03 Bradyrhizobium elkanii USDA 76, a genome-scale metabolic model of Bradyrhizobium elkanii USDA 76. It holds 10 reactions and 20 genes.

1. 8-amino-7-oxononanoate synthase (AOXSr), EC 2.3.1.47
   L-alanine + H+ + Pimeloyl-CoA ⇌ 8-Amino-7-oxononanoate + CO2 + CoA  (cytosol)
   Genes: g.32186.CDS.1294 or g.32186.CDS.3167

2. adenosylmethionine-8-amino-7-oxononanoate transaminase (AMAOTr), EC 2.6.1.62
   8-Amino-7-oxononanoate + S-Adenosyl-L-methionine ⇌ S-Adenosyl-4-methylthio-2-oxobutanoate + 7,8-Diaminononanoate  (cytosol)
   Genes: 398525.3.peg.1272 or 398525.3.peg.3656

3. dethiobiotin synthase (DBTS), EC 6.3.3.3
   ATP + CO2 + 7,8-Diaminononanoate → ADP + Dethiobiotin + 3 H+ + phosphate  (cytosol)
   Genes: 398525.3.peg.1273 or 398525.3.peg.3233

4. Biotin synthase (BTS4), EC 2.8.1.6
   S-Adenosyl-L-methionine + Dethiobiotin + Sulfur → Biotin + 5-Deoxyadenosine + H+ + L-methionine  (cytosol)
   Genes: 398525.3.peg.1275

5. 8-amino-7-oxononanoate synthase (pimeloyl-ACP) (AOXSr2), EC 2.3.1.47
   L-alanine + H+ + Pimeloyl-ACP ⇌ 8-Amino-7-oxononanoate + acyl carrier protein + CO2  (cytosol)
   Genes: 398525.3.peg.1274 or 398525.3.peg.3476

6. biotin-[acetyl-CoA-carboxylase] ligase, irreversible (BACCLi)
   Biotinyl-5-AMP + Diphosphate → ATP + Biotin + H+  (cytosol)
   Genes: g.32186.CDS.724 or g.32186.CDS.3246 or g.32186.CDS.6579

7. Biotin sulfoxide reductase (BSORx)
   d-biotin d-sulfoxide + H+ + NADH → Biotin + H2O + NAD+  (cytosol)
   Genes: g.32186.CDS.8037

8. Biotin sulfoxide reductase (BSORy), EC 1.-.-.-
   d-biotin d-sulfoxide + H+ + NADPH → Biotin + H2O + NADP+  (cytosol)
   Genes: g.32186.CDS.8037

9. biotin-carboxyl-carrier-protein:carbon-dioxide ligase (ADP-forming) (BTNCLi)
   Holocarboxylase (biotin covalent bound to Lys residue of apoC) + ATP + Bicarbonate → ADP + Carboxybiotin-carboxyl-carrier protein + H+ + phosphate  (cytosol)
   Genes: g.32186.CDS.4977 and (g.32186.CDS.4989 or g.32186.CDS.4351) and unknown genes

10. Biotinidase (Biotin) (BTND1), EC 3.5.1.12
   Biocytin + H2O → Biotin + L-lysinium(1+)  (cytosol)
   Genes: g.32186.CDS.6776 or g.32186.CDS.1251 or g.32186.CDS.5446 or g.32186.CDS.5467